Pathway: Integrated stress response (ISR) signaling pathway - Xanthomonas oryzae pv. oryzicola CFBP7342
KEGG pathway xoz04156
Organism: Xanthomonas oryzae pv. oryzicola CFBP7342 (Prokaryotes > Bacteria > other Gammaproteobacteria > Xanthomonas)
Projected from a reference pathway through KEGG orthologs, so not all of it need apply to this organism.
Only part of this genome's gene assignments is listed here.
Class: Cellular Processes > Cell growth and death

## Genes
* dnaK (BE73_14740): molecular chaperone DnaK [K04043]
* groEL (BE73_21350): molecular chaperone GroEL [K04077; EC 5.6.1.7]
